Cardiolipin Biosynthesis CL(a-13:0/14:0/a-21:0/a-21:0) (SMP0309486)

Organism: Mus musculus
Category: Metabolite Pathway / Metabolic

Summary
Cardiolipin (CL) is an important component of the inner mitochondrial membrane where it constitutes about 20% of the total lipid composition. It is essential for the optimal function of numerous enzymes that are involved in mitochondrial energy metabolism (Wikipedia). Cardiolipin biosynthesis occurs mainly in the mitochondria, but there also exists an alternative synthesis route for CDP-diacylglycerol that takes place in the endoplasmic reticulum. This second route may supplement this pathway. All membrane-localized enzymes are coloured dark green in the image. First, dihydroxyacetone phosphate (or glycerone phosphate) from glycolysis is used by the cytosolic enzyme glycerol-3-phosphate dehydrogenase [NAD(+)] to synthesize sn-glycerol 3-phosphate. Second, the mitochondrial outer membrane enzyme glycerol-3-phosphate acyltransferase esterifies an acyl-group to the sn-1 position of sn-glycerol 3-phosphate to form 1-acyl-sn-glycerol 3-phosphate (lysophosphatidic acid or LPA). Third, the enzyme 1-acyl-sn-glycerol-3-phosphate acyltransferase converts LPA into phosphatidic acid (PA or 1,2-diacyl-sn-glycerol 3-phosphate) by esterifying an acyl-group to the sn-2 position of the glycerol backbone. PA is then transferred to the inner mitochondrial membrane to continue cardiolipin synthesis. Fourth, magnesium-dependent phosphatidate cytidylyltransferase catalyzes the conversion of PA into CDP-diacylglycerol. Fifth, CDP-diacylglycerol--glycerol-3-phosphate 3-phosphatidyltransferase synthesizes phosphatidylglycerophosphate (PGP). Sixth, phosphatidylglycerophosphatase and protein-tyrosine phosphatase dephosphorylates PGP to form phosphatidylglycerol (PG). Last, cardiolipin synthase catalyzes the synthesis of cardiolipin by transferring a phosphatidyl group from a second CDP-diacylglycerol to PG. It requires a divalent metal cation cofactor.

Reactions among these elements
1. Dihydroxyacetone phosphate + NADH => Glycerol 3-phosphate + NAD; catalysed by Glycerol-3-phosphate dehydrogenase [NAD(+)], cytoplasmic (Gpd1)
2. Anteisotridecanoyl-CoA + Glycerol 3-phosphate => Coenzyme A + LysoPA(a-13:0/0:0); catalysed by Glycerol-3-phosphate acyltransferase

Proteins
Glycerol-3-phosphate dehydrogenase [NAD(+)], cytoplasmic (Gpd1, P13707); Glycerol-3-phosphate dehydrogenase [NAD(+)], cytoplasmic (Gpd1, Q5DTS5); 1-Acyl-sn-glycerol-3-phosphate acyltransferase epsilon (Agpat5, Q9D1E8); 1-acyl-sn-glycerol-3-phosphate acyltransferase epsilon (Agpat5, Q8CGN6); Phosphatidate cytidylyltransferase 2 (Cds2, Q99L43); Phosphatidate cytidylyltransferase 2 (Cds2, Q6NSU1); CDP-diacylglycerol--glycerol-3-phosphate 3-phosphatidyltransferase, mitochondrial (Pgs1, Q8BHF7); CDP-diacylglycerol--glycerol-3-phosphate 3-phosphatidyltransferase, mitochondrial (Pgs1, Q8R4R7); Phosphatidylglycerophosphatase and protein-tyrosine phosphatase 1 (Ptpmt1, Q66GT5); Phosphatidylglycerophosphatase and protein-tyrosine phosphatase 1 (Ptpmt1, Q9D622); Glycerol-3-phosphate acyltransferase; Cardiolipin synthase

Genes in the diagram
Gpam, Crls1

Metabolites
Anteisotridecanoyl-CoA; CDP-DG(a-21:0/a-21:0); Coenzyme A; Cytidine monophosphate; Cytidine triphosphate; Dihydroxyacetone phosphate; Glycerol 3-phosphate; Hydrogen Ion; LysoPA(a-13:0/0:0); NAD; NADH; PG(16:0/16:0); Phosphate; Pyrophosphate; Tetradecanoyl-CoA ; Water

References
PMID 3027100, PMID 3755721, PMID 3015943, PMID 1721057, PMID 16682971, PMID 16141072